One subsystem of AGORA2 Staphylococcus aureus M1544, a genome-scale metabolic model of Staphylococcus aureus M1544, version 2.01: 11 reactions and 3 genes.

reaction | equation | compartment | EC | gene rule | PMID
Cobinamide adenyltransferase | ATP + Cobinamide + proton <=> Adenosyl cobinamide + triphosphate(5-) | cytosol | 2.5.1.17 | - | -
Adenosyl cobinamide kinase | Adenosyl cobinamide + ATP => Adenosyl cobinamide phosphate + ADP + proton | cytosol | 2.7.1.156 | - | -
Adenosyl cobinamide phosphate guanyltransferase | Adenosyl cobinamide phosphate + GTP + proton => Adenosine-GDP-cobinamide + Diphosphate | cytosol | 2.7.1.156 | - | -
Adenosylcobalamin 5-phosphate synthase | Adenosine-GDP-cobinamide + N1-(alpha-D-ribosyl)-5,6-dimethylbenzimidazole => Adenosylcobalamin + GMP + proton | cytosol | 3.1.3.73 | - | -
cob(I)alamin adenosyltransferase | ATP + Cob(I)alamin + proton <=> Adenosylcobalamin + triphosphate(5-) | cytosol | 2.5.1.17 | - | -
Oxygen Independent coproporphyrinogen-III oxidase | 2 S-Adenosyl-L-methionine + Coproporphyrinogen III => 2 Carbon dioxide + 2 5-Deoxyadenosine + 2 L-methionine + Protoporphyrinogen IX | cytosol | 1.3.99.22 | - | -
alpha-ribazole 5-phosphate phosphatase | N1-(5-Phospho-alpha-D-ribosyl)-5,6-dimethylbenzimidazole + Water => hydrogenphosphate + N1-(alpha-D-ribosyl)-5,6-dimethylbenzimidazole | cytosol | 3.1.3.- | - | -
S adenosyl L methionine uroporphyrinogen III C methyltransferase | S-Adenosyl-L-methionine + Uroporphyrinogen III <=> S-Adenosyl-L-homocysteine + proton + Precorrin 1 | cytosol | - | UEK_RS04420 | -
S adenosyl L methionine precorrin 1 C methyltransferase | S-Adenosyl-L-methionine + Precorrin 1 <=> S-Adenosyl-L-homocysteine + dihydrosirohydrochlorin | cytosol | - | UEK_RS04420 | -
sirohydrochlorin dehydrogenase (NAD) | dihydrosirohydrochlorin + Nicotinamide adenine dinucleotide => proton + Nicotinamide adenine dinucleotide - reduced + sirohydrochlorin | cytosol | 1.3.1.76, 2.1.1.107 | 1158502.3.2365_2.peg or 1158502.3.2582_1.peg | -
sirohydrochlorin ferrochelatase | Fe2+ + sirohydrochlorin => 3 proton + Siroheme | cytosol | 2.1.1.107, 1.3.1.76, 4.99.1.4 | - | -

Subsystem: Vitamin B12 metabolism